One subsystem of SRR9206178.asm1 (Gibbons-Lab/2021_microbiome_course_data), a genome-scale metabolic model of an organism or community that the file does not name: 7 reactions and 1 gene.
The model file names no subsystems; reactions are grouped by the subsystem or pathway that their identifiers have in BiGG, VMH, KEGG or MetaCyc, so a group may be only a fragment of its pathway.

reaction | equation | compartment | EC | gene rule | PMID
Hydrolysis of galactomannan | Galactomannan(n=4 repeat units mannose, alpha-1,4 man) + 3 H2O -> D-Galactose + 3 D-Mannose | cytosol | - | k141_45_18 | -
Hydrolysis of galactomannan | Galactomannan(n=6 repeat units mannose, alpha-1,4 man) + 5 H2O -> 2 D-Galactose + 4 D-Mannose | cytosol | - | k141_45_18 | -
Hydrolysis of glucomannan | Glucomannan (n=4 repeat units, glc beta-1,4 man) + 3 H2O -> D-Glucose + 3 D-Mannose | cytosol | - | k141_45_18 | -
Hydrolysis of glucomannan | Glucomannan (n=6 repeat units, glc beta-1,4 man) + 5 H2O -> 2 D-Glucose + 4 D-Mannose | cytosol | - | k141_45_18 | -
Mannase | H2O + Mannotetraose -> D-Mannose + Mannotriose (beta-1,4) | cytosol | - | k141_45_18 | -
Mannase | H2O + Mannotriose (beta-1,4) -> D-Mannose + Mannobiose (beta-1,4) | cytosol | - | k141_45_18 | -
Mannase | H2O + Mannobiose (beta-1,4) -> 2 D-Mannose | cytosol | - | k141_45_18 | -

Subsystem: Mannan Metabolism